AGORA2 Escherichia coli KTE78: Tyrosine metabolism
Organism: Escherichia coli KTE78
19 reactions and 32 genes.

1. 3, 4-Dihydroxyphenylethyleneglycol:NAD+ Oxidoreductase, EC 1.1.1.1
   3,4-Dihydroxymandelaldehyde + H+ + NADH ⇌ 3,4-Dihydroxyphenylethyleneglycol + NAD+  (cytosol)
   Genes: WP_000855625.1 or WP_000645196.1 or WP_001589580.1 or A1US_RS12805 or A1US_RS18310 or A1US_RS13840 or A1US_RS02300 or A1US_RS20855
   Rhea 31150; KEGG R04880; MetaNetX MNXR94833

2. 3-Hydroxyphenylacetate,NADH:oxygen oxidoreductase (3-hydroxylating), EC 1.14.13.3
   3-Hydroxyphenylacetate + H+ + NADH + O2 → (3,4-dihydroxyphenyl)acetate + H2O + NAD+  (cytosol)
   Genes: A1US_RS20605
   MetaNetX MNXR15304

3. 3,4-dihydroxyphenylacetate 2,3-dioxygenase, EC 1.13.11.15
   (3,4-dihydroxyphenyl)acetate + O2 → 5-Carboxymethyl-2-hydroxymuconate semialdehyde + H+  (cytosol)
   Genes: (A1US_RS20575 or WP_000516990.1) or (A1US_RS20575 or WP_000516990.1)
   MetaNetX MNXR56777

4. 4 carboxy 2 hydroxymuconate 6 semialdehyde dehydrogenase, EC 1.1.1.312
   5-Carboxymethyl-2-hydroxymuconate semialdehyde + H2O + NAD+ → 5-Carboxymethyl-2-hydroxymuconate + 2 H+ + NADH  (cytosol)
   Genes: WP_000757512.1 or A1US_RS20570
   MetaNetX MNXR56603

5. 5 carboxymethyl 2 hydroxymuconate delta isomerase, EC 5.3.3.10
   5-Carboxymethyl-2-hydroxymuconate ⇌ 5-Carboxy-2-oxohept-3-enedioate  (cytosol)
   Genes: A1US_RS20580
   MetaNetX MNXR81415

6. 5 carboxy 2 oxohept 3 enedioate decarboxylation, EC 4.1.1.68
   5-Carboxy-2-oxohept-3-enedioate + H+ → 2-Hydroxyhepta-2-4-dienedioate + CO2  (cytosol)
   Genes: A1US_RS20565
   MetaNetX MNXR85217

7. 2-hydroxyhepta-2,4-diene-1,7-dioate isomerase, EC 4.1.1.68
   2-Hydroxyhepta-2-4-dienedioate ⇌ 2-Oxohept-3-ene-1,7-dioate  (cytosol)
   Genes: A1US_RS20565
   MetaNetX MNXR85184

8. 2-oxo-hept-3-ene-1,7-dioate hydratase, EC 4.2.1.-
   2-Oxohept-3-ene-1,7-dioate + H2O → 2,4-Dihydroxyhept-2-enedioate  (cytosol)
   Genes: A1US_RS20585 or WP_000459750.1
   MetaNetX MNXR83522

9. 2,4-dihydroxyhept-2-ene-1,7-dioic acid aldolase, EC 4.1.2.52
   2,4-Dihydroxyhept-2-enedioate → Pyruvate + Succinic semialdehyde  (cytosol)
   Genes: A1US_RS20590
   MetaNetX MNXR59271

10. 4-hydroxyphenylacetate,nadh[c]:oxygen oxidoreductase (3-hydroxylating), EC 1.14.13.3
   4-hydroxyphenylacetate + H+ + NADH + O2 → (3,4-dihydroxyphenyl)acetate + H2O + NAD+  (cytosol)
   Genes: A1US_RS20605
   MetaNetX MNXR72011

11. Gentisate:oxygen 1,2-oxidoreductase (decyclizing)
   2,5-dihydroxybenzoate + O2 ⇌ H+ + Maleylpyruvate  (cytosol)
   Genes: A1US_RS09545 or WP_000131693.1

12. 3-Maleylpyruvate cis-trans-isomerase
   Maleylpyruvate ⇌ 3-Fumarylpyruvate  (cytosol)
   Genes: WP_000861334.1

13. Arogenate dehydrogenase (NAD+), EC 1.3.1.43
   L-Arogenate + NAD+ ⇌ CO2 + NADH + L-tyrosine  (cytosol)
   Genes: 1182685.3.3110_10_23.peg
   MetaNetX MNXR7251

14. 2-iminoacetate synthase
   S-Adenosyl-L-methionine + NADPH + L-tyrosine ⇌ 5-Deoxyadenosine + H+ + Iminoglycine + L-methionine + NADP+ + p-Cresol  (cytosol)
   Genes: 1182685.3.4610.peg

15. Tyrosine Transaminase, EC 2.6.1.1, 2.6.1.5, 2.6.1.57, 2.6.1.9
   2-Oxoglutarate + L-tyrosine ⇌ 3-(4-hydroxyphenyl)pyruvate + L-glutamate  (cytosol)
   Genes: 1182685.3.1403_21.peg or 1182685.3.1503_21.peg or 1182685.3.1937_21.peg or 1182685.3.2532_20.peg or 1182685.3.312_21.peg or 1182685.3.52_16.peg
   KEGG R00734; MetaNetX MNXR105000

16. prephenate dehydrogenase, EC 1.3.1.12
   NAD+ + Prephenate → 3-(4-hydroxyphenyl)pyruvate + CO2 + NADH  (cytosol)
   Genes: 1182685.3.3110_10_23.peg
   MetaNetX MNXR4402

17. PrephenateNADP+ oxidoreductase(decarboxylating), EC 1.3.1.13
   NADP+ + Prephenate → 3-(4-hydroxyphenyl)pyruvate + CO2 + NADPH  (cytosol)
   Genes: A1US_RS07325
   MetaNetX MNXR4403

18. ATP:[protein]-L-tyrosine O-phosphotransferase (receptor-type)
   ATP + H+ + Protein tyrosine ⇌ Protein Tyrosine Phosphate + ADP  (cytosol)
   Genes: WP_001222734.1

19. Tyramine:Oxygen Oxidoreductase (Deaminating) (Flavin-Containing) (Cytosol), EC 1.4.3.21, 1.4.3.4, 1.4.9.2, 1.4.99.4
   H2O + O2 + Tyramine → (4-hydroxyphenyl)acetaldehyde + Hydrogen peroxide + Ammonium  (cytosol)
   Genes: A1US_RS13275
   KEGG R02382; MetaNetX MNXR104996

Genes: 1182685.3.4610.peg, WP_000855625.1, WP_000645196.1, WP_001589580.1, A1US_RS12805, A1US_RS18310, A1US_RS13840, A1US_RS02300, A1US_RS20855, A1US_RS20605, WP_000757512.1, A1US_RS20570, A1US_RS20565, A1US_RS20580, A1US_RS20590, A1US_RS20575, WP_000516990.1, A1US_RS09545, WP_000131693.1, 1182685.3.3110_10_23.peg, WP_000861334.1, A1US_RS20585, WP_000459750.1, A1US_RS07325, WP_001222734.1, A1US_RS13275, 1182685.3.1403_21.peg, 1182685.3.1503_21.peg, 1182685.3.1937_21.peg, 1182685.3.2532_20.peg, 1182685.3.312_21.peg, 1182685.3.52_16.peg